tRNA charging in an organism or community that the file does not name
Subsystem of E. coli iJR904 (bioasp/meneco-pp), a genome-scale metabolic model of an organism or community that the file does not name. It holds 14 reactions.
The model file names no subsystems; reactions are grouped by the subsystem or pathway that their identifiers have in BiGG, VMH, KEGG or MetaCyc, so a group may be only a fragment of its pathway.

reaction | equation | compartment | EC | gene rule | PMID
Alanyl-tRNA synthetase | ala-L + ATP C10H12N5O13P3 + TRNA(Ala) => Diphosphate + AMP C10H12N5O7P + L-Alanyl-tRNA(Ala) | cytosol | 6.1.1.7 | - | -
Arginyl-tRNA synthetase | arg-L + ATP C10H12N5O13P3 + TRNA(Arg) => L-Arginyl-tRNA(Arg) + Diphosphate + AMP C10H12N5O7P | cytosol | 6.1.1.19 | - | -
Asparaginyl-tRNA synthetase | asn-L + ATP C10H12N5O13P3 + TRNA Asn C10H17O10PR2 => L-Asparaginyl-tRNA(Asn) + Diphosphate + AMP C10H12N5O7P | cytosol | 6.1.1.22 | - | -
Cysteinyl-tRNA synthetase | ATP C10H12N5O13P3 + cys-L + TRNA(Cys) => Diphosphate + AMP C10H12N5O7P + L-Cysteinyl-tRNA(Cys) | cytosol | 6.1.1.15, 6.1.1.16 | - | -
Glutaminyl-tRNA synthetase | ATP C10H12N5O13P3 + gln-L + TRNA(Gln) => L-Glutaminyl-tRNA(Gln) + Diphosphate + AMP C10H12N5O7P | cytosol | 6.1.1.18 | - | -
Glycyl-tRNA synthetase | ATP C10H12N5O13P3 + Glycine + TRNA(Gly) => Glycyl-tRNA(Gly) + Diphosphate + AMP C10H12N5O7P | cytosol | 6.1.1.14 | - | -
Histidyl-tRNA synthetase | ATP C10H12N5O13P3 + his-L + TRNA(His) => L-Histidyl-tRNA(His) + Diphosphate + AMP C10H12N5O7P | cytosol | 6.1.1.21 | - | -
Isoleucyl-tRNA synthetase | ATP C10H12N5O13P3 + ile-L + TRNA(Ile) => Diphosphate + AMP C10H12N5O7P + L-Isoleucyl-tRNA(Ile) | cytosol | 6.1.1.5 | - | -
Lysyl-tRNA synthetase | ATP C10H12N5O13P3 + lys-L + TRNA(Lys) => L-Lysine-tRNA (Lys) + Diphosphate + AMP C10H12N5O7P | cytosol | 6.1.1.6 | - | -
Prolyl-tRNA synthetase | ATP C10H12N5O13P3 + pro-L + TRNA(Pro) => L-Prolyl-tRNA(Pro) + Diphosphate + AMP C10H12N5O7P | cytosol | 6.1.1.15 | - | -
Seryl-tRNA synthetase (selenocystein) | ATP C10H12N5O13P3 + ser-L + TRNA(SeCys) => sertrna(sec) + Diphosphate + AMP C10H12N5O7P | cytosol | 6.1.1.11 | - | -
Selenocysteine synthase | Selenophosphate + sertrna(sec) => H+ + L-Selenocysteinyl-tRNA(Sec) + Phosphate | cytosol | 2.9.1.1 | - | -
Tryptophanyl-tRNA synthetase | ATP C10H12N5O13P3 + TRNA(Trp) + trp-L => L-Tryptophanyl-tRNA(Trp) + Diphosphate + AMP C10H12N5O7P | cytosol | 6.1.1.2 | - | -
Valyl-tRNA synthetase | ATP C10H12N5O13P3 + TRNA(Val) + val-L => L-Valyl-tRNA(Val) + Diphosphate + AMP C10H12N5O7P | cytosol | 6.1.1.9 | - | -